One subsystem of Model Exported from COBRA Toolbox (hongzhonglu/yeast_GEM_multi_omics_analysis), a genome-scale metabolic model of Saccharomyces cerevisiae S288C: 51 reactions and 25 genes.

- 2 ATP + bicarbonate + H2O + L-glutamine → 2 ADP + carbamoyl phosphate + 2 H+ + L-glutamate + phosphate in the cytoplasm. carbamoyl-phosphate synthase (glutamine-hydrolysing), encoded by URA2 and CPA2 and CPA1.
- carbamoyl phosphate + L-aspartate → H+ + N-carbamoyl-L-aspartate + phosphate in the cytoplasm. aspartate carbamoyltransferase, encoded by URA2.
- (S)-dihydroorotate + H2O ⇌ H+ + N-carbamoyl-L-aspartate in the cytoplasm. dihydroorotase, encoded by URA4.
- dCMP + H+ + H2O ⇌ ammonium + dUMP in the cytoplasm. dCMP deaminase, encoded by DCD1.
- 5,10-methylenetetrahydrofolate + dUMP → dihydrofolic acid + dTMP in the cytoplasm. thymidylate synthase, encoded by CDC21.
- dTMP + H2O → phosphate + thymidine in the cytoplasm. 5'-nucleotidase (dTMP), encoded by YGK1 or YBR242W.
- ATP + thymidine → ADP + dTMP + H+ in the cytoplasm. thymidine kinase (ATP:thymidine), no gene assigned.
- ATP + dUMP → ADP + dUDP in the cytoplasm. uridylate kinase (dUMP), encoded by URA6.
- ATP + dUDP ⇌ ADP + dUTP in the cytoplasm. nucleoside diphosphate kinase, encoded by YNK1.
- dUTP + H2O → diphosphate + dUMP + H+ in the cytoplasm. dUTP diphosphatase, encoded by HAM1 or DUT1.
- dUMP + H2O → 2'-deoxyuridine + phosphate in the cytoplasm. 5'-nucleotidase (dUMP), no gene assigned.
- 2'-deoxyuridine + ATP → ADP + dUMP + H+ in the cytoplasm. deoxyuridine kinase (ATP:deoxyuridine), no gene assigned.
- (S)-dihydroorotate + fumarate → orotate + succinate in the cytoplasm. dihydoorotic acid dehydrogenase, encoded by URA1.
- diphosphate + orotidine 5'-(dihydrogen phosphate) ⇌ orotate + PRPP in the cytoplasm. orotate phosphoribosyltransferase, encoded by URA5 or URA10.
- H2O + UDP → H+ + phosphate + UMP in the cytoplasm. nucleoside diphosphatase, encoded by GDA1.
- ATP + dTDP → ADP + dTTP in the cytoplasm. nucleoside diphosphate kinase, encoded by YNK1.
- ATP + UDP → ADP + UTP in the cytoplasm. nucleoside-diphosphate kinase (ATP:UDP), encoded by YNK1.
- ATP + H2O + L-glutamine + UTP → ADP + CTP + 2 H+ + L-glutamate + phosphate in the cytoplasm. CTP synthase (glutamine), encoded by URA7 or URA8.
- CTP + H+ + TRX1 → dCTP + H2O + TRX1 disulphide in the cytoplasm. ribonucleoside-triphosphate reductase (CTP), encoded by TRX2. alternative MetaNetX ID MNXR137378 (PR #220) | model.S(601,742) curated (PR #222)
- dCTP + H+ + H2O → ammonium + dUTP in the cytoplasm. dCTP deaminase, encoded by DCD1.
- ammonium + ATP + UTP → ADP + CTP + 2 H+ + phosphate in the cytoplasm. CTP synthase (NH3), encoded by URA7 or URA8.
- H+ + UTP + TRX1 → dUTP + H2O + TRX1 disulphide in the cytoplasm. ribonucleoside-triphosphate reductase (UTP), encoded by TRX2. alternative MetaNetX ID MNXR137379 (PR #220) | model.S(601,744) curated (PR #222)
- H+ + orotidine 5'-(dihydrogen phosphate) → carbon dioxide + UMP in the cytoplasm. orotidine-5'-phosphate decarboxylase, encoded by URA3.
- ATP + UMP → ADP + UDP in the cytoplasm. UMP kinase, encoded by URA6.
- CDP + H+ + TRX1 → dCDP + H2O + TRX1 disulphide in the cytoplasm. ribonucleotide reductase, encoded by RNR1 or RNR4 or RNR3 or RNR2. alternative MetaNetX ID MNXR137339 (PR #220) | model.S(607,748) curated (PR #222)
- ATP + UMP → ADP + UDP in the cytoplasm. UMP kinase, encoded by URA6.
- ATP + dUMP → ADP + dUDP in the cytoplasm. uridylate kinase (dUMP), encoded by URA6.
- dCMP + H2O → deoxycytidine + phosphate in the cytoplasm. 5'-nucleotidase (dCMP), encoded by YGK1 or YBR242W.
- CMP + H2O → cytosine + ribose-5-phosphate in the cytoplasm. CMP nucleosidase, no gene assigned.
- cytosine + H+ + H2O → ammonium + uracil in the cytoplasm. cytosine deaminase, encoded by FCY1.
- phosphate + uridine ⇌ alpha-D-ribose 1-phosphate(2-) + uracil in the cytoplasm. pyrimidine-nucleoside phosphorylase (uracil), no gene assigned.
- ATP + CMP → ADP + CDP in the cytoplasm. cytidylate kinase (CMP), encoded by URA6.
- ATP + CDP → ADP + CTP in the cytoplasm. nucleoside diphosphate kinase, encoded by YNK1.
- CDP + H+ + TRX1 → dCDP + H2O + TRX1 disulphide in the cytoplasm. ribonucleotide reductase, encoded by RNR1 or RNR4 or RNR3 or RNR2. alternative MetaNetX ID MNXR137339 (PR #220) | model.S(601,747) curated (PR #222)
- ATP + dCDP → ADP + dCTP in the cytoplasm. nucleoside diphosphate kinase, encoded by YNK1.
- ATP + dCMP ⇌ ADP + dCDP in the cytoplasm. cytidylate kinase (dCMP), encoded by URA6.
- H2O + uridine 2'-phosphate → phosphate + uridine in the cytoplasm. alkaline phosphatase, no gene assigned.
- H2O + 3'-UMP → phosphate + uridine in the cytoplasm. Uridine 3'-monophosphate phosphohydrolase, no gene assigned.
- H2O + cytidine 2'-phosphate → cytidine + phosphate in the cytoplasm. alkaline phosphatase, no gene assigned.
- H2O + thymidine 3'-monophosphate → phosphate + thymidine in the cytoplasm. deoxynucleotide 3'-phosphatase, no gene assigned.
- H2O + thymidine 5'-monophosphate → phosphate + thymidine in the cytoplasm. nucleotide-specific phosphatase (thymidine 5'-monophosphate), no gene assigned. added after the Biolog update (PR #149); thymidine 5'-monophosphate_P Source
- H+ + H2O + 5-methylcytosine → ammonium + thymine in the cytoplasm. 5-methylcytosine deaminase, encoded by FCY1. New rxns from databases curation (PR #304)
- ATP + CDP → ADP + CTP in the cytoplasm. nucleoside diphosphate kinase, encoded by YNK1. New rxns from databases curation (PR #304)
- ATP + dADP → ADP + dATP in the cytoplasm. nucleoside diphosphate kinase, encoded by YNK1. New rxns from databases curation (PR #304)
- ATP + dCDP → ADP + dCTP in the cytoplasm. nucleoside diphosphate kinase, encoded by YNK1. New rxns from databases curation (PR #304)
- ATP + dGDP → ADP + dGTP in the cytoplasm. nucleoside diphosphate kinase, encoded by YNK1. New rxns from databases curation (PR #304)
- ATP + dTDP → ADP + dTTP in the cytoplasm. nucleoside diphosphate kinase, encoded by YNK1. New rxns from databases curation (PR #304)
- ATP + GDP → ADP + GTP in the cytoplasm. nucleoside diphosphate kinase, encoded by YNK1. New rxns from databases curation (PR #304)
- ATP + IDP → ADP + ITP in the cytoplasm. nucleoside diphosphate kinase, encoded by YNK1. New rxns from databases curation (PR #304)
- ATP + dIDP ⇌ ADP + dITP in the cytoplasm. nucleoside diphosphate kinase, encoded by YNK1. New rxns from databases curation (PR #304)
- ATP + dUDP ⇌ ADP + dUTP in the cytoplasm. nucleoside diphosphate kinase, encoded by YNK1. New rxns from databases curation (PR #304)

Subsystem: Pyrimidine metabolism